One subsystem of 17514 (SBRG/Pseudomonas_putida_GEMs), a genome-scale metabolic model of an organism or community that the file does not name: 8 reactions and 10 genes.
The model file names no subsystems; reactions are grouped by the subsystem or pathway that their identifiers have in BiGG, VMH, KEGG or MetaCyc, so a group may be only a fragment of its pathway.

1. cob I yrinic acid a c diamide adenosyltransferase, EC 2.5.1.17
   ATP + Cob(I)yrinate a,c diamide + H+ → Adenosyl cobyrinate diamide + Inorganic triphosphate  (cytosol)
   Genes: PP_1672

2. precorrin 3B C17 methyltransferase, EC 2.1.1.131
   S-Adenosyl-L-methionine + Precorrin 3B → S-Adenosyl-L-homocysteine + 3 H+ + Precorrin 4  (cytosol)
   Genes: PP_4826 or 12633_04948

3. precorrin 4 C11 methyltransferase, EC 2.1.1.133
   S-Adenosyl-L-methionine + Precorrin 4 → S-Adenosyl-L-homocysteine + H+ + Precorrin 5  (cytosol)
   Genes: PP_3410 or 12633_02540

4. precorrin 2 C20 methyltransferase, EC 2.1.1.130
   S-Adenosyl-L-methionine + Dihydrosirohydrochlorin → S-Adenosyl-L-homocysteine + H+ + Precorrin 3 A  (cytosol)
   Genes: PP_4827

5. precorrin 6A reductase, EC 1.3.1.54
   H+ + NADPH + Precorrin 6A → NADP+ + Precorrin 6B  (cytosol)
   Genes: PP_4832

6. precorrin 6Y C5 15 methyltransferase decarboxylating, EC 2.1.1.132
   2 S-Adenosyl-L-methionine + Precorrin 6B → 2 S-Adenosyl-L-homocysteine + CO2 + 2 H+ + Precorrin 8  (cytosol)
   Genes: PP_4830

7. Mg-protoporphyrin IX magnesium-lyase, EC 6.6.1.1
   ATP + H2O + Magnesium + Protoporphyrin → ADP + 3 H+ + Magnesium protoporphyrin + Phosphate  (cytosol)
   Genes: 12633_03021

8. Uroporphyrinogen methyltransferase, EC 2.1.1.107
   2 S-Adenosyl-L-methionine + Uroporphyrinogen III → 2 S-Adenosyl-L-homocysteine + Dihydrosirohydrochlorin + 2 H+  (chloroplast)
   Genes: 12633_01596

Genes: PP_1672, PP_3410, 12633_02540, PP_4826, 12633_04948, PP_4827, PP_4832, PP_4830, 12633_03021, 12633_01596

Subsystem: Porphyrin and chlorophyll metabolism